One subsystem of model (cdalldorf/coralme), a genome-scale metabolic model of an organism or community that the file does not name: 4 reactions and 7 genes.
The model file names no subsystems; reactions are grouped by the subsystem or pathway that their identifiers have in BiGG, VMH, KEGG or MetaCyc, so a group may be only a fragment of its pathway.

1. R R  butanediol dehydrogenase, EC 1.1.1.4, 1.1.1.-, 1.1.1.303
   R R 2 3 Butanediol + NAD+ <-> R Acetoin + H+ + NADH  (cytosol)
   Genes: G_PA14_10230 [I9X27_03995] or G_PA14_10900 [I9X27_04280]
   MetaNetX MNXR96327

2. HCO3 equilibration reaction, EC 4.2.1.1
   CO2 + H2O <-> H+ + Bicarbonate  (cytosol)
   Genes: G_PA14_01240 [I9X27_00535] or G_PA14_37950 [I9X27_15430] or G_PA14_61860 [I9X27_25140] or G_PA14_73060 [I9X27_29735]
   Rhea 10748, 10749; KEGG R00132, R10092; MetaNetX MNXR100482

3. SAOR, EC 1.1.1.-, 1.1.1.304, 1.1.1.76
   Diacetyl + H+ + NADH -> S Acetoin + NAD+  (cytosol)
   Genes: G_PA14_10280 [I9X27_04020]

4. ACTD_1, EC 1.1.1.-, 1.1.1.303, 1.1.1.4
   Diacetyl + H+ + NADH -> R Acetoin + NAD+  (cytosol)
   Genes: G_PA14_10230 [I9X27_03995] or G_PA14_10900 [I9X27_04280]

Subsystem: Butanoate metabolism